Metabolic pathways - Mycobacterium tuberculosis variant bovis BCG Korea 1168P (part 7 of 8)
KEGG pathway mbk01100
Organism: Mycobacterium tuberculosis variant bovis BCG Korea 1168P (Prokaryotes > Bacteria > Actinomycetota > Mycobacterium)
Projected from a reference pathway through KEGG orthologs, so not all of it need apply to this organism.
Only part of this genome's gene assignments is listed here.

Further reactions:
* Heme O <=> Heme A. Heme O + H2O + 2 Acceptor <=> Heme A + 2 Reduced acceptor (R07412, EC 1.17.99.9). Catalysed by heme a synthase: K60_015620.
* Hydroxyproline <=> L-1-Pyrroline-3-hydroxy-5-carboxylate. Hydroxyproline + NAD+ <=> L-1-Pyrroline-3-hydroxy-5-carboxylate + NADH + H+ (R03291, EC 1.5.1.2). Catalysed by pyrroline-5-carboxylate reductase: K60_005280.
* Hydroxyproline <=> L-1-Pyrroline-3-hydroxy-5-carboxylate. Hydroxyproline + NADP+ <=> L-1-Pyrroline-3-hydroxy-5-carboxylate + NADPH + H+ (R03293, EC 1.5.1.2). Catalysed by pyrroline-5-carboxylate reductase: K60_005280.
* alpha-D-Ribose 1-phosphate <=> D-Ribose 5-phosphate (R01057, EC 5.4.2.2). Catalysed by phosphoglucomutase: K60_031840.
* UMP <=> UTP. UTP + H2O <=> UMP + Diphosphate (R00662, EC 3.6.1.9, 3.6.1.-). Catalysed by nucleoside triphosphate diphosphatase: K60_010930; nucleoside triphosphate pyrophosphatase: K60_034120.
* UMP <=> Uracil. UMP + Diphosphate <=> Uracil + 5-Phospho-alpha-D-ribose 1-diphosphate (R00966, EC 2.4.2.9). Catalysed by uracil phosphoribosyltransferase: K60_034390; pyrimidine operon attenuation protein / uracil phosphoribosyltransferase: K60_014810.
* Thiamin diphosphate <=> Thiamin monophosphate. Thiamin diphosphate + H2O <=> Thiamin monophosphate + Orthophosphate (R00615, EC 3.6.1.-). Catalysed by ribosome biogenesis GTPase / thiamine phosphate phosphatase: K60_033580, K60_040900, K60_041240.
* Thiamin diphosphate <=> Thiamin triphosphate. Thiamin diphosphate + ADP <=> Thiamin triphosphate + AMP (R11319, EC 2.7.4.3). Catalysed by adenylate kinase: K60_007810.
* 1-Phosphatidyl-D-myo-inositol <=> Inositol 1-phosphate. 1-Phosphatidyl-D-myo-inositol + H2O <=> Inositol 1-phosphate + 1,2-Diacyl-sn-glycerol (R03332, EC 3.1.4.3). Catalysed by phospholipase C: K60_018450.
* Inositol 1-phosphate <=> myo-Inositol. Inositol 1-phosphate + H2O <=> myo-Inositol + Orthophosphate (R01185, EC 3.1.3.25). Catalysed by myo-inositol-1(or 4)-monophosphatase: K60_016870, K60_027930.
* 1-Phosphatidyl-D-myo-inositol <=> Phosphatidyl-myo-inositol monomannoside. GDP-D-mannose + 1-Phosphatidyl-D-myo-inositol <=> GDP + Phosphatidyl-myo-inositol monomannoside (R12038, EC 2.4.1.345). Catalysed by phosphatidyl-myo-inositol alpha-mannosyltransferase: K60_027150.
* Phosphatidyl-myo-inositol monomannoside <=> Triacylated phosphatidyl-myo-inositol monomannoside. Acyl-CoA + Phosphatidyl-myo-inositol monomannoside <=> CoA + Triacylated phosphatidyl-myo-inositol monomannoside (R12039, EC 2.3.1.265). Catalysed by phosphatidylinositol dimannoside acyltransferase: K60_027160.
* Triacylated phosphatidyl-myo-inositol monomannoside <=> Triacylated phosphatidyl-myo-inositol dimannoside. GDP-D-mannose + Triacylated phosphatidyl-myo-inositol monomannoside <=> GDP + Triacylated phosphatidyl-myo-inositol dimannoside (R12041, EC 2.4.1.346). Catalysed by phosphatidyl-myo-inositol dimannoside synthase: K60_022690.
* Triacylated phosphatidyl-myo-inositol dimannoside <=> Triacylated phosphatidyl-myo-inositol trimannoside. GDP-D-mannose + Triacylated phosphatidyl-myo-inositol dimannoside <=> GDP + Triacylated phosphatidyl-myo-inositol trimannoside (R11994, EC 2.4.1.-). Catalysed by alpha-1,6-mannosyltransferase: K60_018460.
* Phosphatidyl-myo-inositol monomannoside <=> Phosphatidyl-myo-inositol dimannoside. GDP-D-mannose + Phosphatidyl-myo-inositol monomannoside <=> GDP + Phosphatidyl-myo-inositol dimannoside (R12040, EC 2.4.1.346). Catalysed by phosphatidyl-myo-inositol dimannoside synthase: K60_022690.
* Phosphatidyl-myo-inositol dimannoside <=> Triacylated phosphatidyl-myo-inositol dimannoside. Acyl-CoA + Phosphatidyl-myo-inositol dimannoside <=> CoA + Triacylated phosphatidyl-myo-inositol dimannoside (R12042, EC 2.3.1.265). Catalysed by phosphatidylinositol dimannoside acyltransferase: K60_027160.
* 2-Polyprenyl-6-methoxy-1,4-benzoquinone <=> 2-Polyprenyl-3-methyl-6-methoxy-1,4-benzoquinone. 2-Polyprenyl-6-methoxy-1,4-benzoquinone + S-Adenosyl-L-methionine <=> 2-Polyprenyl-3-methyl-6-methoxy-1,4-benzoquinone + S-Adenosyl-L-homocysteine (R08774). Catalysed by demethylmenaquinone methyltransferase / 2-methoxy-6-polyprenyl-1,4-benzoquinol methylase: K60_005920.
* Links Ubiquinol and Ubiquinone. 2 Ubiquinol + Oxygen + 4 H+ <=> 2 Ubiquinone + 2 H2O + 4 H+ (R11325, EC 7.1.1.7). Catalysed by cytochrome bd ubiquinol oxidase subunit I: K60_017060; cytochrome bd ubiquinol oxidase subunit II: K60_017050.
* L-Homocysteine <=> L-Methionine. S-Methyl-L-methionine + L-Homocysteine <=> 2 L-Methionine (R11063, EC 2.1.1.10). Catalysed by homocysteine S-methyltransferase: K60_025530.
* meso-2,6-Diaminoheptanedioate <=> UDP-N-acetylmuramoyl-L-alanyl-gamma-D-glutamyl-meso-2,6-diaminopimelate. ATP + UDP-N-acetylmuramoyl-L-alanyl-D-glutamate + meso-2,6-Diaminoheptanedioate <=> ADP + Orthophosphate + UDP-N-acetylmuramoyl-L-alanyl-gamma-D-glutamyl-meso-2,6-diaminopimelate (R02788, EC 6.3.2.13). Catalysed by UDP-N-acetylmuramoyl-L-alanyl-D-glutamate--2,6-diaminopimelate ligase: K60_022410.
* UDP-N-acetylmuramoyl-L-alanyl-gamma-D-glutamyl-meso-2,6-diaminopimelate <=> UDP-N-acetylmuramoyl-L-alanyl-D-glutamyl-6-carboxy-L-lysyl-D-alanyl-D-alanine. ATP + UDP-N-acetylmuramoyl-L-alanyl-gamma-D-glutamyl-meso-2,6-diaminopimelate + D-Alanyl-D-alanine <=> ADP + Orthophosphate + UDP-N-acetylmuramoyl-L-alanyl-D-glutamyl-6-carboxy-L-lysyl-D-alanyl-D-alanine (R04617, EC 6.3.2.10). Catalysed by UDP-N-acetylmuramoyl-tripeptide--D-alanyl-D-alanine ligase: K60_022400.
* UDP-N-acetylmuramoyl-L-alanyl-D-glutamyl-6-carboxy-L-lysyl-D-alanyl-D-alanine <=> Undecaprenyl-diphospho-N-acetylmuramoyl-L-alanyl-D-glutamyl-meso-2,6-diaminopimeloyl-D-alanyl-D-alanine. UDP-N-acetylmuramoyl-L-alanyl-D-glutamyl-6-carboxy-L-lysyl-D-alanyl-D-alanine + di-trans,poly-cis-Undecaprenyl phosphate <=> UMP + Undecaprenyl-diphospho-N-acetylmuramoyl-L-alanyl-D-glutamyl-meso-2,6-diaminopimeloyl-D-alanyl-D-alanine (R05630, EC 2.7.8.13). Catalysed by phospho-N-acetylmuramoyl-pentapeptide-transferase: K60_022390.
* Undecaprenyl-diphospho-N-acetylmuramoyl-L-alanyl-D-glutamyl-meso-2,6-diaminopimeloyl-D-alanyl-D-alanine <=> Undecaprenyl-diphospho-N-acetylmuramoyl-(N-acetylglucosamine)-L-alanyl-D-glutamyl-meso-2,6-diaminopimeloyl-D-alanyl-D-alanine. Undecaprenyl-diphospho-N-acetylmuramoyl-L-alanyl-D-glutamyl-meso-2,6-diaminopimeloyl-D-alanyl-D-alanine + UDP-N-acetyl-alpha-D-glucosamine <=> Undecaprenyl-diphospho-N-acetylmuramoyl-(N-acetylglucosamine)-L-alanyl-D-glutamyl-meso-2,6-diaminopimeloyl-D-alanyl-D-alanine + UDP (R05032, EC 2.4.1.227). Catalysed by UDP-N-acetylglucosamine--N-acetylmuramyl-(pentapeptide) pyrophosphoryl-undecaprenol N-acetylglucosamine transferase: K60_022360.
* UDP-glucose <=> D-Glucose 1-phosphate. UDP-glucose + H2O <=> UMP + D-Glucose 1-phosphate (R00287, EC 3.6.1.9). Catalysed by nucleoside triphosphate diphosphatase: K60_010930.
* Sucrose <=> D-Glucose + D-Fructose. Sucrose + H2O <=> D-Fructose + D-Glucose (R00801, EC 3.2.1.20). Catalysed by alpha-glucosidase: K60_025670.
* alpha,alpha-Trehalose <=> D-Glucose. alpha,alpha-Trehalose + H2O <=> 2 D-Glucose (R00010, EC 3.2.1.28). Catalysed by alpha,alpha-trehalase: K60_020790; alpha,alpha-trehalase: K60_024920.
* UDP-glucose <=> alpha,alpha'-Trehalose 6-phosphate. UDP-glucose + alpha-D-Glucose 6-phosphate <=> UDP + alpha,alpha'-Trehalose 6-phosphate (R02737, EC 2.4.1.15). Catalysed by trehalose 6-phosphate synthase: K60_036250.
* alpha,alpha'-Trehalose 6-phosphate <=> alpha,alpha-Trehalose. alpha,alpha'-Trehalose 6-phosphate + H2O <=> alpha,alpha-Trehalose + Orthophosphate (R02778, EC 3.1.3.12). Catalysed by trehalose 6-phosphate phosphatase: K60_035120.
* Cellobiose <=> D-Glucose. Cellobiose + H2O <=> 2 D-Glucose (R00306, EC 3.2.1.21). Catalysed by beta-glucosidase: K60_002050.
* Cellulose <=> Cellodextrin. Cellulose + H2O <=> Cellulose + Cellodextrin (R11307, EC 3.2.1.4). Catalysed by endoglucanase: K60_000670, K60_011730, K60_011740.
* Cellodextrin <=> Cellobiose. Cellodextrin + (n-2) H2O <=> (n-2) D-Glucose + Cellobiose (R02887, EC 3.2.1.21). Catalysed by beta-glucosidase: K60_002050.
* Cellodextrin <=> Cellobiose (R11308, EC 3.2.1.4). Catalysed by endoglucanase: K60_000670, K60_011730, K60_011740.
* beta-D-Glucoside <=> D-Glucose. beta-D-Glucoside + H2O <=> D-Glucose + ROH (R03527, EC 3.2.1.21). Catalysed by beta-glucosidase: K60_002050.
* D-Glucuronolactone <=> D-Glucarate. D-Glucuronolactone + NAD+ + 2 H2O <=> D-Glucarate + NADH + H+ (R02957, EC 1.2.1.3). Catalysed by aldehyde dehydrogenase (NAD+): K60_001630, K60_002430, K60_008210.
* O-Succinyl-L-homoserine <=> 2-Oxobutanoate. O-Succinyl-L-homoserine + H2O <=> 2-Oxobutanoate + Succinate + Ammonia (R00999, EC 2.5.1.48). Catalysed by cystathionine gamma-synthase: K60_011590.
* O-Succinyl-L-homoserine <=> L-Homocysteine. O-Succinyl-L-homoserine + Hydrogen sulfide <=> L-Homocysteine + Succinate (R01288, EC 2.5.1.48, 2.5.1.-). Catalysed by cystathionine gamma-synthase: K60_011590; O-succinylhomoserine sulfhydrylase: K60_004100.
* Indole-3-acetaldehyde <=> Indole-3-acetate. Indole-3-acetaldehyde + NAD+ + H2O <=> Indole-3-acetate + NADH + H+ (R02678, EC 1.2.1.3). Catalysed by aldehyde dehydrogenase (NAD+): K60_001630, K60_002430, K60_008210.
* (Indol-3-yl)acetamide <=> Indole-3-acetate. (Indol-3-yl)acetamide + H2O <=> Indole-3-acetate + Ammonia (R03096, EC 3.5.1.4). Catalysed by amidase: K60_013540, K60_024490, K60_029900, K60_032950, K60_035140.
* 3-Hydroxyanthranilate <=> Cinnavalininate. 2 3-Hydroxyanthranilate + 4 Oxygen <=> Cinnavalininate + 2 Superoxide + 2 Hydrogen peroxide + 2 H+ (R02670, EC 1.11.1.21). Catalysed by catalase-peroxidase: K60_020010.
* Nicotinate D-ribonucleotide <=> Nicotinate. Nicotinate D-ribonucleotide + Diphosphate + ADP + Orthophosphate <=> Nicotinate + 5-Phospho-alpha-D-ribose 1-diphosphate + ATP + H2O + H+ (R01724, EC 6.3.4.21). Catalysed by nicotinate phosphoribosyltransferase: K60_006090, K60_014290.
* Nicotinate <=> Nicotinamide. Nicotinamide + H2O <=> Nicotinate + Ammonia (R01268, EC 3.5.1.19). Catalysed by nicotinamidase/pyrazinamidase: K60_021220.
* Nicotinate D-ribonucleotide <=> Deamino-NAD+. Deamino-NAD+ + H2O <=> AMP + Nicotinate D-ribonucleotide (R03004, EC 3.6.1.22, 3.6.1.9). Catalysed by NAD+ diphosphatase: K60_033250; nucleoside triphosphate diphosphatase: K60_010930.
* Nicotinate D-ribonucleoside <=> Nicotinate. Nicotinate D-ribonucleoside + Orthophosphate <=> Nicotinate + alpha-D-Ribose 1-phosphate + H+ (R02295, EC 2.4.2.1). Catalysed by purine-nucleoside phosphorylase: K60_034370.
* NAD+ <=> NADP+. ATP + NAD+ <=> ADP + NADP+ (R00104, EC 2.7.1.23). Catalysed by NAD+ kinase: K60_017800.
* NAD+ <=> NADP+. NADPH + NAD+ <=> NADP+ + NADH (R00112, EC 1.6.1.1). Catalysed by NAD(P) transhydrogenase: K60_028050.
* NAD+ <=> Nicotinamide. NAD+ + Histone N6-acetyl-L-lysine + H2O <=> Nicotinamide + Histone-L-lysine + O-Acetyl-ADP-ribose + H+ (R10633, EC 2.3.1.286). Catalysed by NAD-dependent protein deacetylase/lipoamidase: K60_012400.
* NAD+ <=> Nicotinamide. NAD+ + Protein N6-acetyl-L-lysine + H2O <=> Nicotinamide + Protein lysine + O-Acetyl-ADP-ribose + H+ (R10634, EC 2.3.1.286). Catalysed by NAD-dependent protein deacetylase/lipoamidase: K60_012400.
* NAD+ <=> NADP+. NADPH + NAD+ + H+ <=> NADP+ + NADH + H+ (R13176, EC 7.1.1.1). Catalysed by proton-translocating NAD(P)+ transhydrogenase subunit alpha: K60_001730, K60_001740; proton-translocating NAD(P)+ transhydrogenase subunit beta: K60_001750.
* dGDP <=> dGTP. dGTP + Pyruvate <=> dGDP + Phosphoenolpyruvate (R01858, EC 2.7.1.40). Catalysed by pyruvate kinase: K60_017000.
* dGDP <=> dGMP. ATP + dGMP <=> ADP + dGDP (R02090, EC 2.7.4.8). Catalysed by guanylate kinase: K60_014920.
* dCDP <=> dCMP. ATP + dCMP <=> ADP + dCDP (R01665, EC 2.7.4.25). Catalysed by CMP/dCMP kinase: K60_017990.
* Links Enzyme N6-(lipoyl)lysine + 4-Methyl-2-oxopentanoate and [Dihydrolipoyllysine-residue (2-methylpropanoyl)transferase] S-(3-methylbutanoyl)dihydrolipoyllysine. 4-Methyl-2-oxopentanoate + Enzyme N6-(lipoyl)lysine <=> [Dihydrolipoyllysine-residue (2-methylpropanoyl)transferase] S-(3-methylbutanoyl)dihydrolipoyllysine + CO2 (R01702, EC 1.2.4.4). Catalysed by 2-oxoisovalerate dehydrogenase E1 component subunit alpha: K60_025950; 2-oxoisovalerate dehydrogenase E1 component subunit beta: K60_025940.
* L-Alanine <=> Pyruvate. L-Alanine + NAD+ + H2O <=> Pyruvate + Ammonia + NADH + H+ (R00396, EC 1.4.1.1). Catalysed by alanine dehydrogenase: K60_028770.
* L-Alanine <=> D-Alanine (R00401, EC 5.1.1.1). Catalysed by alanine racemase: K60_035610.
* Formyl-CoA <=> Oxalyl-CoA. Oxalyl-CoA <=> Formyl-CoA + CO2 (R01908, EC 4.1.1.8). Catalysed by oxalyl-CoA decarboxylase: K60_001320.
* L-Citrulline <=> L-Arginine. L-Arginine + H2O <=> L-Citrulline + Ammonia (R00552, EC 3.5.3.6). Catalysed by arginine deiminase: K60_010730.
* 4-Guanidinobutanamide <=> 4-Guanidinobutanoate. 4-Guanidinobutanamide + H2O <=> 4-Guanidinobutanoate + Ammonia (R03180, EC 3.5.1.4). Catalysed by amidase: K60_013540, K60_024490, K60_029900, K60_032950, K60_035140.
* D-Arginine <=> 5-Guanidino-2-oxopentanoate. D-Arginine + H2O + Oxygen <=> 5-Guanidino-2-oxopentanoate + Ammonia + Hydrogen peroxide (R02923, EC 1.4.3.3). Catalysed by D-amino-acid oxidase: K60_019970.
* Indole <=> L-Tryptophan. L-Serine + Indole <=> L-Tryptophan + H2O (R00674, EC 4.2.1.20). Catalysed by tryptophan synthase alpha chain: K60_016960; tryptophan synthase beta chain: K60_016950.
* Pyridoxal phosphate <=> Pyridoxamine phosphate. Pyridoxamine phosphate + H2O + Oxygen <=> Pyridoxal phosphate + Ammonia + Hydrogen peroxide (R00277, EC 1.4.3.5). Catalysed by pyridoxamine 5'-phosphate oxidase: K60_027120.
* O-Phospho-L-serine <=> L-Cysteine. O-Phospho-L-serine + Hydrogen sulfide <=> L-Cysteine + Orthophosphate (R07274, EC 2.5.1.47). Catalysed by cysteine synthase: K60_024270, K60_038220.
* O-Phospho-L-serine <=> S-Sulfo-L-cysteine. O-Phospho-L-serine + Thiosulfate <=> S-Sulfo-L-cysteine + Orthophosphate (R12092, EC 2.8.5.1). Catalysed by S-sulfo-L-cysteine synthase (3-phospho-L-serine-dependent): K60_009060.
* Tryptamine <=> Indole-3-acetaldehyde. Tryptamine + H2O + Oxygen <=> Indole-3-acetaldehyde + Ammonia + Hydrogen peroxide (R02173, EC 1.4.3.4). Catalysed by monoamine oxidase: K60_032900.
* Androstenedione <=> Androsta-1,4-diene-3,17-dione. Androstenedione + Acceptor <=> Androsta-1,4-diene-3,17-dione + Reduced acceptor (R09884, EC 1.3.99.4). Catalysed by 3-oxosteroid 1-dehydrogenase: K60_036750.
* Androsta-1,4-diene-3,17-dione <=> 9alpha-Hydroxyandrosta-1,4-diene-3,17-dione. Androsta-1,4-diene-3,17-dione + 2 Reduced ferredoxin + 2 H+ + Oxygen <=> 9alpha-Hydroxyandrosta-1,4-diene-3,17-dione + 2 Oxidized ferredoxin + H2O (R09860, EC 1.14.15.30). Catalysed by 3-ketosteroid 9alpha-monooxygenase subunit A: K60_036610; 3-ketosteroid 9alpha-monooxygenase subunit B: K60_037090.
* 3-Hydroxy-9,10-secoandrosta-1,3,5(10)-triene-9,17-dione <=> 3,4-Dihydroxy-9,10-secoandrosta-1,3,5(10)-triene-9,17-dione. 3-Hydroxy-9,10-secoandrosta-1,3,5(10)-triene-9,17-dione + Reduced FMN + Oxygen <=> 3,4-Dihydroxy-9,10-secoandrosta-1,3,5(10)-triene-9,17-dione + FMN + H2O (R09819, EC 1.14.14.12). Catalysed by 3-hydroxy-9,10-secoandrosta-1,3,5(10)-triene-9,17-dione monooxygenase: K60_037080.
* 3,4-Dihydroxy-9,10-secoandrosta-1,3,5(10)-triene-9,17-dione <=> 3-Hydroxy-5,9,17-trioxo-4,5:9,10-disecoandrosta-1(10),2-dien-4-oate. 3,4-Dihydroxy-9,10-secoandrosta-1,3,5(10)-triene-9,17-dione + Oxygen <=> 3-Hydroxy-5,9,17-trioxo-4,5:9,10-disecoandrosta-1(10),2-dien-4-oate (R04597, EC 1.13.11.25). Catalysed by 3,4-dihydroxy-9,10-secoandrosta-1,3,5(10)-triene-9,17-dione 4,5-dioxygenase: K60_037060.
* 3-Hydroxy-5,9,17-trioxo-4,5:9,10-disecoandrosta-1(10),2-dien-4-oate <=> 3-[(3aS,4S,7aS)-7a-Methyl-1,5-dioxo-octahydro-1H-inden-4-yl]propanoate. 3-Hydroxy-5,9,17-trioxo-4,5:9,10-disecoandrosta-1(10),2-dien-4-oate + H2O <=> 3-[(3aS,4S,7aS)-7a-Methyl-1,5-dioxo-octahydro-1H-inden-4-yl]propanoate + (2Z,4Z)-2-Hydroxyhexa-2,4-dienoate (R09883, EC 3.7.1.17). Catalysed by 4,5:9,10-diseco-3-hydroxy-5,9,17-trioxoandrosta-1(10),2-diene-4-oate hydrolase: K60_037070.
* 3-[(3aS,4S,7aS)-7a-Methyl-1,5-dioxo-octahydro-1H-inden-4-yl]propanoate <=> 3-[(3aS,4S,7aS)-7a-Methyl-1,5-dioxo-octahydro-1H-inden-4-yl]propanoyl-CoA. ATP + 3-[(3aS,4S,7aS)-7a-Methyl-1,5-dioxo-octahydro-1H-inden-4-yl]propanoate + CoA <=> AMP + Diphosphate + 3-[(3aS,4S,7aS)-7a-Methyl-1,5-dioxo-octahydro-1H-inden-4-yl]propanoyl-CoA (R10769, EC 6.2.1.41). Catalysed by HIP---CoA ligase: K60_036990.
* Thymine <=> Thymidine. Thymidine + Orthophosphate <=> Thymine + 2-Deoxy-D-ribose 1-phosphate (R01570, EC 2.4.2.4). Catalysed by thymidine phosphorylase: K60_034460.
* dTTP <=> dTMP. dTTP + H2O <=> dTMP + Diphosphate (R11323, EC 3.6.1.9, 3.6.1.-). Catalysed by nucleoside triphosphate diphosphatase: K60_010930; nucleoside triphosphate pyrophosphatase: K60_034120.
* 7,8-Diaminononanoate <=> 8-Amino-7-(carboxyamino)nonanoate. 7,8-Diaminononanoate + CO2 <=> 8-Amino-7-(carboxyamino)nonanoate (R12933, EC 6.3.3.3). Catalysed by dethiobiotin synthetase: K60_016690.
* 3-Hydroxypimeloyl-CoA <=> 3-Oxopimeloyl-CoA. 3-Hydroxypimeloyl-CoA + NAD+ <=> 3-Oxopimeloyl-CoA + NADH + H+ (R05305, EC 1.1.1.35). Catalysed by 3-hydroxyacyl-CoA dehydrogenase / enoyl-CoA hydratase / 3-hydroxybutyryl-CoA epimerase: K60_009180.
* 3-Oxopimeloyl-CoA <=> Glutaryl-CoA. 3-Oxopimeloyl-CoA + CoA <=> Glutaryl-CoA + Acetyl-CoA (R05586, EC 2.3.1.16). Catalysed by acetyl-CoA acyltransferase: K60_036840, K60_036940, K60_028870.
* Biotin <=> Biotinyl-5'-AMP. ATP + Biotin <=> Diphosphate + Biotinyl-5'-AMP (R01074, EC 6.3.4.15). Catalysed by BirA family transcriptional regulator, biotin operon repressor / biotin---[acetyl-CoA-carboxylase] ligase: K60_034090.
* Biotinyl-5'-AMP <=> Holo-[carboxylase]. Biotinyl-5'-AMP + Apo-[carboxylase] <=> AMP + Holo-[carboxylase] (R05145, EC 6.3.4.15). Catalysed by BirA family transcriptional regulator, biotin operon repressor / biotin---[acetyl-CoA-carboxylase] ligase: K60_034090.
* Urea <=> HCO3-. Urea + 2 H2O <=> HCO3- + 2 Ammonia (R13420, EC 3.5.1.5). Catalysed by urease subunit alpha: K60_019360; urease subunit beta: K60_019350; urease subunit gamma: K60_019340.
* HCO3- <=> CO2. HCO3- + H+ <=> CO2 + H2O (R10092, EC 4.2.1.1). Catalysed by carbonic anhydrase: K60_013770, K60_034030, K60_037270.
* ADP-glucose <=> alpha-Maltose 1-phosphate. ADP-glucose + D-Glucose 1-phosphate <=> ADP + alpha-Maltose 1-phosphate (R11530, EC 2.4.1.342). Catalysed by alpha-maltose-1-phosphate synthase: K60_013020.
* alpha-Maltose 1-phosphate <=> Amylose. alpha-Maltose 1-phosphate + Amylose(n) <=> Orthophosphate + Amylose(n+2) (R09994, EC 2.4.99.16). Catalysed by starch synthase (maltosyl-transferring): K60_014260.
* Starch <=> Dextrin. Starch <=> Dextrin + Maltose (R02112, EC 3.2.1.1). Catalysed by maltose alpha-D-glucosyltransferase / alpha-amylase: K60_001410.
* Maltodextrin <=> Maltose. Maltodextrin + H2O <=> Maltose (R11262, EC 3.2.1.1). Catalysed by maltose alpha-D-glucosyltransferase / alpha-amylase: K60_001410.
* Maltose <=> D-Glucose. Maltose + H2O <=> 2 D-Glucose (R00028, EC 3.2.1.20). Catalysed by alpha-glucosidase: K60_025670.
* Maltose <=> alpha,alpha-Trehalose (R01557, EC 5.4.99.16). Catalysed by maltose alpha-D-glucosyltransferase / alpha-amylase: K60_001410.
* Maltose <=> D-Glucose. Amylose + n D-Glucose <=> n Maltose (R05196, EC 2.4.1.25). Catalysed by 4-alpha-glucanotransferase: K60_018670.
* Maltose <=> alpha-Maltose 1-phosphate. ATP + Maltose <=> ADP + alpha-Maltose 1-phosphate (R09945, EC 2.7.1.175). Catalysed by maltokinase: K60_001420.
* 4a-Hydroxytetrahydrobiopterin <=> Dihydrobiopterin. 4a-Hydroxytetrahydrobiopterin <=> Dihydrobiopterin + H2O (R04734, EC 4.2.1.96). Catalysed by 4a-hydroxytetrahydrobiopterin dehydratase: K60_012510, K60_032270, K60_034570.
* Tetrahydrobiopterin <=> 7,8-Dihydrobiopterin. Tetrahydrobiopterin + NADP+ <=> 7,8-Dihydrobiopterin + NADPH + H+ (R11765, EC 1.5.1.3). Catalysed by dihydrofolate reductase: K60_028580.
* Naringenin <=> Naringenin 7-O-beta-D-glucoside. Naringenin 7-O-beta-D-glucoside + H2O <=> Naringenin + beta-D-Glucose (R13081, EC 3.2.1.21). Catalysed by beta-glucosidase: K60_002050.
* Tyramine <=> 4-Hydroxyphenylacetaldehyde. Tyramine + H2O + Oxygen <=> 4-Hydroxyphenylacetaldehyde + Ammonia + Hydrogen peroxide (R02382, EC 1.4.3.4). Catalysed by monoamine oxidase: K60_032900.
* (S)-4-Hydroxymandelonitrile <=> Dhurrin. Dhurrin + H2O <=> (S)-4-Hydroxymandelonitrile + beta-D-Glucose (R10035, EC 3.2.1.21). Catalysed by beta-glucosidase: K60_002050.
* Sphinganine <=> Dihydroceramide. Dihydroceramide + H2O <=> Fatty acid + Sphinganine (R06518, EC 3.5.1.23). Catalysed by neutral ceramidase: K60_007140.
* Phytosphingosine <=> Phytoceramide. Phytoceramide + H2O <=> Fatty acid + Phytosphingosine (R06528, EC 3.5.1.23). Catalysed by neutral ceramidase: K60_007140.
* N-Acylsphingosine <=> Sphingomyelin. Sphingomyelin + H2O <=> N-Acylsphingosine + Choline phosphate (R02541, EC 3.1.4.12). Catalysed by sphingomyelin phosphodiesterase: K60_009490.
* Reduced FMN <=> Dimethylbenzimidazole. Reduced FMN + Oxygen <=> Dimethylbenzimidazole + D-Erythrose 4-phosphate + H2O (R09083, EC 1.13.11.79). Catalysed by 5,6-dimethylbenzimidazole synthase: K60_003270.
* S-(Hydroxymethyl)glutathione <=> S-Formylglutathione. S-(Hydroxymethyl)glutathione + NAD+ <=> S-Formylglutathione + NADH + H+ (R06983, EC 1.1.1.284). Catalysed by S-(hydroxymethyl)glutathione dehydrogenase / alcohol dehydrogenase: K60_008140.
* Molybdoenzyme molybdenum cofactor <=> Guanylyl molybdenum cofactor. Molybdoenzyme molybdenum cofactor + GTP <=> Guanylyl molybdenum cofactor + Diphosphate (R11581, EC 2.7.7.77). Catalysed by molybdenum cofactor guanylyltransferase: K60_025480.
* Molybdoenzyme molybdenum cofactor <=> Cytidylyl molybdenum cofactor. Molybdoenzyme molybdenum cofactor + CTP <=> Cytidylyl molybdenum cofactor + Diphosphate (R11582, EC 2.7.7.76). Catalysed by molybdenum cofactor cytidylyltransferase: K60_003910.
* Dopamine <=> 3,4-Dihydroxyphenylacetaldehyde. Dopamine + H2O + Oxygen <=> 3,4-Dihydroxyphenylacetaldehyde + Ammonia + Hydrogen peroxide (R04300, EC 1.4.3.4). Catalysed by monoamine oxidase: K60_032900.
* Dopamine <=> 3-Methoxytyramine. S-Adenosyl-L-methionine + Dopamine <=> S-Adenosyl-L-homocysteine + 3-Methoxytyramine (R04301, EC 2.1.1.6). Catalysed by catechol O-methyltransferase: K60_017890.
* 3-Methoxytyramine <=> 3-Methoxy-4-hydroxyphenylacetaldehyde. 3-Methoxytyramine + H2O + Oxygen <=> 3-Methoxy-4-hydroxyphenylacetaldehyde + Hydrogen peroxide + Ammonia (R04890, EC 1.4.3.4). Catalysed by monoamine oxidase: K60_032900.
* Homovanillate <=> 3,4-Dihydroxyphenylacetate. S-Adenosyl-L-methionine + 3,4-Dihydroxyphenylacetate <=> S-Adenosyl-L-homocysteine + Homovanillate (R03304, EC 2.1.1.6). Catalysed by catechol O-methyltransferase: K60_017890.
* 5-Oxoproline <=> L-Glutamate. ATP + 5-Oxoproline + 2 H2O <=> ADP + Orthophosphate + L-Glutamate (R00251, EC 3.5.2.9). Catalysed by 5-oxoprolinase (ATP-hydrolysing): K60_002870.
* Propanoate <=> Propanoyl-CoA. ATP + Propanoate + CoA <=> AMP + Diphosphate + Propanoyl-CoA (R00925, EC 6.2.1.1). Catalysed by acetyl-CoA synthetase: K60_038040.
* Propanoate <=> Propanoyl phosphate. ATP + Propanoate <=> ADP + Propanoyl phosphate (R01353, EC 2.7.2.1). Catalysed by acetate kinase: K60_004320.
* D-Tagatose 6-phosphate <=> D-Tagatose 1,6-bisphosphate. D-Tagatose 6-phosphate + ATP <=> D-Tagatose 1,6-bisphosphate + ADP (R03236, EC 2.7.1.11). Catalysed by 6-phosphofructokinase 2: K60_021080; ATP-dependent phosphofructokinase / diphosphate-dependent phosphofructokinase: K60_031210.
* D-Tagatose 6-phosphate <=> D-Tagatose 1,6-bisphosphate. CTP + D-Tagatose 6-phosphate <=> CDP + D-Tagatose 1,6-bisphosphate (R03237, EC 2.7.1.11). Catalysed by 6-phosphofructokinase 2: K60_021080.
* D-Tagatose 6-phosphate <=> D-Tagatose 1,6-bisphosphate. UTP + D-Tagatose 6-phosphate <=> UDP + D-Tagatose 1,6-bisphosphate (R03238, EC 2.7.1.11). Catalysed by 6-phosphofructokinase 2: K60_021080.
* D-Tagatose 6-phosphate <=> D-Tagatose 1,6-bisphosphate. ITP + D-Tagatose 6-phosphate <=> IDP + D-Tagatose 1,6-bisphosphate (R03239, EC 2.7.1.11). Catalysed by 6-phosphofructokinase 2: K60_021080.
* myo-Inositol 4-phosphate <=> myo-Inositol. myo-Inositol 4-phosphate + H2O <=> myo-Inositol + Orthophosphate (R01186, EC 3.1.3.25). Catalysed by myo-inositol-1(or 4)-monophosphatase: K60_016870, K60_027930.
* 4-Aminobutyraldehyde <=> 4-Aminobutanoate. 4-Aminobutyraldehyde + NADP+ + H2O <=> 4-Aminobutanoate + NADPH + H+ (R01986, EC 1.2.1.3). Catalysed by aldehyde dehydrogenase (NAD+): K60_001630, K60_002430, K60_008210.
* 4-Aminobutyraldehyde <=> 4-Aminobutanoate. 4-Aminobutyraldehyde + NAD+ + H2O <=> 4-Aminobutanoate + NADH + H+ (R02549, EC 1.2.1.3). Catalysed by aldehyde dehydrogenase (NAD+): K60_001630, K60_002430, K60_008210.
* L-Noradrenaline <=> 3,4-Dihydroxymandelaldehyde. L-Noradrenaline + H2O + Oxygen <=> 3,4-Dihydroxymandelaldehyde + Ammonia + Hydrogen peroxide (R02532, EC 1.4.3.4). Catalysed by monoamine oxidase: K60_032900.
* 3,4-Dihydroxymandelaldehyde <=> L-Adrenaline. L-Adrenaline + H2O + Oxygen <=> 3,4-Dihydroxymandelaldehyde + Methylamine + Hydrogen peroxide (R02919, EC 1.4.3.4). Catalysed by monoamine oxidase: K60_032900.
* L-Adrenaline <=> L-Metanephrine. S-Adenosyl-L-methionine + L-Adrenaline <=> S-Adenosyl-L-homocysteine + L-Metanephrine (R02920, EC 2.1.1.6). Catalysed by catechol O-methyltransferase: K60_017890.
* L-Metanephrine <=> 3-Methoxy-4-hydroxyphenylglycolaldehyde. L-Metanephrine + H2O + Oxygen <=> 3-Methoxy-4-hydroxyphenylglycolaldehyde + Hydrogen peroxide + Methylamine (R04894, EC 1.4.3.4). Catalysed by monoamine oxidase: K60_032900.
* 3,4-Dihydroxymandelaldehyde <=> 3,4-Dihydroxyphenylethyleneglycol. 3,4-Dihydroxyphenylethyleneglycol + NAD+ <=> 3,4-Dihydroxymandelaldehyde + NADH + H+ (R04880, EC 1.1.1.1). Catalysed by alcohol dehydrogenase: K60_016290; S-(hydroxymethyl)glutathione dehydrogenase / alcohol dehydrogenase: K60_008140; alcohol dehydrogenase, propanol-preferring: K60_019490.
* 3,4-Dihydroxyphenylethyleneglycol <=> 3-Methoxy-4-hydroxyphenylethyleneglycol. S-Adenosyl-L-methionine + 3,4-Dihydroxyphenylethyleneglycol <=> S-Adenosyl-L-homocysteine + 3-Methoxy-4-hydroxyphenylethyleneglycol (R04881, EC 2.1.1.6). Catalysed by catechol O-methyltransferase: K60_017890.
* 3,4-Dihydroxymandelate <=> 3-Methoxy-4-hydroxymandelate. S-Adenosyl-L-methionine + 3,4-Dihydroxymandelate <=> S-Adenosyl-L-homocysteine + 3-Methoxy-4-hydroxymandelate (R04887, EC 2.1.1.6). Catalysed by catechol O-methyltransferase: K60_017890.
* L-Noradrenaline <=> L-Normetanephrine. S-Adenosyl-L-methionine + L-Noradrenaline <=> S-Adenosyl-L-homocysteine + L-Normetanephrine (R02534, EC 2.1.1.6). Catalysed by catechol O-methyltransferase: K60_017890.
* L-Normetanephrine <=> 3-Methoxy-4-hydroxyphenylglycolaldehyde. L-Normetanephrine + H2O + Oxygen <=> 3-Methoxy-4-hydroxyphenylglycolaldehyde + Ammonia + Hydrogen peroxide (R04893, EC 1.4.3.4). Catalysed by monoamine oxidase: K60_032900.
* L-Glutamate 5-semialdehyde <=> L-Glutamate. L-Glutamate 5-semialdehyde + NAD+ + H2O <=> L-Glutamate + NADH + H+ (R00245, EC 1.2.1.88). Catalysed by 1-pyrroline-5-carboxylate dehydrogenase: K60_012790.
* 3'-Phosphoadenylyl sulfate <=> Adenylyl sulfate. 3'-Phosphoadenylyl sulfate + H2O <=> Adenylyl sulfate + Orthophosphate (R00508, EC 3.1.3.7). Catalysed by 3'(2'), 5'-bisphosphate nucleotidase: K60_022120; bifunctional oligoribonuclease and PAP phosphatase NrnA: K60_029360.
* UDP-L-arabinose <=> UDP-L-arabinofuranose (R09009, EC 5.4.99.9). Catalysed by UDP-galactopyranose mutase: K60_039510.
* sn-Glycerol 3-phosphate <=> Glycerol. sn-Glycerol 3-phosphate + H2O <=> Glycerol + Orthophosphate (R00841, EC 3.1.3.21). Catalysed by glycerol-1-phosphatase: K60_017770.
* sn-Glycerol 3-phosphate <=> Glycerone phosphate. sn-Glycerol 3-phosphate + NAD+ <=> Glycerone phosphate + NADH + H+ (R00842, EC 1.1.1.94). Catalysed by glycerol-3-phosphate dehydrogenase (NAD(P)+): K60_005980, K60_030920.
